Others in Escherichia coli O104 H4 str 11 02093
Subsystem of AGORA2 Escherichia coli O104 H4 str 11 02093, a genome-scale metabolic model of Escherichia coli O104 H4 str 11 02093, version 2.01. It holds 6 reactions and 8 genes.

1. Carnityl-CoA dehydratse, EC 4.2.1.149
   L-Carnitinyl-CoA ⇌ crotonobetainyl-CoA + H2O  (cytosol)
   Genes: WP_000004397.1 or BAE58_RS11315

2. 2,3-dihydroxybenzoate adenylate synthase, EC 2.7.7.58
   2,3-Dihydroxybenzoate + ATP + H+ → (2,3-Dihydroxybenzoyl)adenylate + Diphosphate  (cytosol)
   Genes: BAE58_RS14140

3. Protein arginine iminohydrolase
   L-Arginyl-Protein + H2O + H+ ⇌ Ammonium + Protein L-citrulline  (cytosol)
   Genes: BAE58_RS13785

4. NADPH protein-disulfide oxidoreductase
   NADP+ + Protein dithiol ⇌ H+ + NADPH + Protein disulfide  (cytosol)
   Genes: BAE58_RS09615

5. triphosphoribosyl-dephospho-CoA synthase
   ATP + Dephospho-CoA + H+ ⇌ Adenine + 2-(5-triphosphoribosyl)-3-dephospho-CoA  (cytosol)
   Genes: WP_001386982.1 or BAE58_RS24845

6. Peptide-methionine thioredoxin-disulfide S-oxidoreductase
   H2O + Peptide-L-methionine + Oxidized thioredoxin ⇌ Peptide-L-methionine (R)-S-oxide + Reduced thioredoxin  (cytosol)
   Genes: BAE58_RS20535

Genes: WP_000004397.1, BAE58_RS11315, BAE58_RS14140, BAE58_RS13785, BAE58_RS09615, WP_001386982.1, BAE58_RS24845, BAE58_RS20535